SRR9220435.asm1 (Gibbons-Lab/2021_microbiome_course_data): Purine metabolism
Organism: an organism or community that the file does not name
11 reactions and 8 genes.
The model file names no subsystems; reactions are grouped by the subsystem or pathway that their identifiers have in BiGG, VMH, KEGG or MetaCyc, so a group may be only a fragment of its pathway.

- DGDP + H+ + Phosphoenolpyruvate → DGTP + Pyruvate in the cytosol. DGTP:pyruvate 2-O-phosphotransferase, cytosol (EC 2.7.1.40), encoded by k141_25_238.
- ATP + Reduced FMN → DATP + FMN C17H19N4O9P + H2O in the cytosol. ANTDR, encoded by k141_106_253.
- ADP + ATP + 4 H+ → P1,P3-Bis(5-adenosyl) triphosphate + Diphosphate in the cytosol. AP3S, encoded by k141_154_356.
- H2O + P1,P3-Bis(5-adenosyl) triphosphate → ADP + AMP + 5 H+ in the cytosol. TPHAP, no gene assigned.
- ATP + Deoxyguanosine → ADP + DGMP + H+ in the cytosol. Deoxyguanosine kinase (EC 2.7.1.113, 2.7.1.145, 2.7.1.74), encoded by k141_25_82.
- ATP + GTP + 6 H+ → AMP + PppGpp in the cytosol. GDPDPKE, encoded by k141_106_35 or k141_106_65.
- H2O + PppGpp → 8 H+ + Phosphate + Guanosine 3',5'-bis(diphosphate) in the cytosol. GDTPR, encoded by k141_106_65 or k141_25_207.
- H2O + PppGpp → GTP + 7 H+ + Diphosphate in the cytosol. PPGPPDPE, encoded by k141_106_35.
- Guanosine + H2O → Guanine + D-Ribose in the cytosol. Ribosylpyrimidine nucleosidase (EC 3.2.2.1, 3.2.2.8), encoded by k141_25_59.
- Reduced FMN + GTP → DGTP + FMN C17H19N4O9P + H2O in the cytosol. RNTR2_2, encoded by k141_106_253.
- DADP + H+ + Phosphoenolpyruvate → DATP + Pyruvate in the cytosol. DATP:pyruvate O2-phosphotransferase Purine metabolism EC:2.7.1.40, encoded by k141_25_238.